# Metabolic pathways - Amycolatopsis methanolica (part 10 of 10)
KEGG pathway amq01100
Organism: Amycolatopsis methanolica (Prokaryotes > Bacteria > Actinomycetota > Amycolatopsis)
The steps and any description are KEGG's general ones. This genome's genes are matched to them by orthology.

[Further reactions]
UDP-N-acetylmuramoyl-L-alanyl-gamma-D-glutamyl-L-lysine <=> UDPMurNAc(oyl-L-Ala-D-gamma-Glu-L-Lys-D-Ala-D-Ala). ATP + UDP-N-acetylmuramoyl-L-alanyl-gamma-D-glutamyl-L-lysine + D-Alanyl-D-alanine <=> ADP + Orthophosphate + UDPMurNAc(oyl-L-Ala-D-gamma-Glu-L-Lys-D-Ala-D-Ala) (R04573, EC 6.3.2.10). Catalysed by UDP-N-acetylmuramoyl-tripeptide--D-alanyl-D-alanine ligase: murF.
UDPMurNAc(oyl-L-Ala-D-gamma-Glu-L-Lys-D-Ala-D-Ala) <=> MurAc(oyl-L-Ala-D-gamma-Glu-L-Lys-D-Ala-D-Ala)-diphospho-undecaprenol. UDPMurNAc(oyl-L-Ala-D-gamma-Glu-L-Lys-D-Ala-D-Ala) + di-trans,poly-cis-Undecaprenyl phosphate <=> UMP + MurAc(oyl-L-Ala-D-gamma-Glu-L-Lys-D-Ala-D-Ala)-diphospho-undecaprenol (R05629, EC 2.7.8.13). Catalysed by phospho-N-acetylmuramoyl-pentapeptide-transferase: mraY.
MurAc(oyl-L-Ala-D-gamma-Glu-L-Lys-D-Ala-D-Ala)-diphospho-undecaprenol <=> Undecaprenyl-diphospho-N-acetylmuramoyl-(N-acetylglucosamine)-L-alanyl-gamma-D-glutamyl-L-lysyl-D-alanyl-D-alanine. MurAc(oyl-L-Ala-D-gamma-Glu-L-Lys-D-Ala-D-Ala)-diphospho-undecaprenol + UDP-N-acetyl-alpha-D-glucosamine <=> Undecaprenyl-diphospho-N-acetylmuramoyl-(N-acetylglucosamine)-L-alanyl-gamma-D-glutamyl-L-lysyl-D-alanyl-D-alanine + UDP (R05662, EC 2.4.1.227). Catalysed by UDP-N-acetylglucosamine--N-acetylmuramyl-(pentapeptide) pyrophosphoryl-undecaprenol N-acetylglucosamine transferase: murG.
Undecaprenyl-diphospho-N-acetylmuramoyl-(N-acetylglucosamine)-L-alanyl-gamma-D-glutamyl-L-lysyl-D-alanyl-D-alanine <=> Undecaprenyl-diphospho-N-acetylmuramoyl-(N-acetylglucosamine)-L-alanyl-D-isoglutaminyl-L-lysyl-D-alanyl-D-alanine. ATP + Undecaprenyl-diphospho-N-acetylmuramoyl-(N-acetylglucosamine)-L-alanyl-gamma-D-glutamyl-L-lysyl-D-alanyl-D-alanine + Ammonia <=> ADP + Orthophosphate + Undecaprenyl-diphospho-N-acetylmuramoyl-(N-acetylglucosamine)-L-alanyl-D-isoglutaminyl-L-lysyl-D-alanyl-D-alanine (R05030, EC 6.3.5.13). Catalysed by lipid II isoglutaminyl synthase (glutamine-hydrolysing): AMETH_3843; lipid II isoglutaminyl synthase (glutamine-hydrolysing): AMETH_3842.
XTP <=> Xanthosine 5'-phosphate. XTP + H2O <=> Xanthosine 5'-phosphate + Diphosphate (R02720, EC 3.6.1.66). Catalysed by XTP/dITP diphosphohydrolase: AMETH_1424.
Pantetheine <=> Pantetheine 4'-phosphate. ATP + Pantetheine <=> ADP + Pantetheine 4'-phosphate (R02971, EC 2.7.1.33). Catalysed by type I pantothenate kinase: coaA; type III pantothenate kinase: coaX.
UDP-N-acetylmuramoyl-L-alanine <=> UDP-N-acetylmuramate. ATP + UDP-N-acetylmuramate + L-Alanine <=> ADP + Orthophosphate + UDP-N-acetylmuramoyl-L-alanine (R03193, EC 6.3.2.8). Catalysed by UDP-N-acetylmuramate--alanine ligase: murC (AMETH_2528).
O-Acetyl-L-homoserine <=> L-Cystathionine. O-Acetyl-L-homoserine + L-Cysteine <=> L-Cystathionine + Acetate (R03217, EC 2.5.1.48). Catalysed by cystathionine gamma-synthase: metB.
4-Trimethylammoniobutanal <=> 4-Trimethylammoniobutanoate. 4-Trimethylammoniobutanal + NAD+ + H2O <=> 4-Trimethylammoniobutanoate + NADH + H+ (R03283, EC 1.2.1.3). Catalysed by aldehyde dehydrogenase (NAD+): AMETH_0838, AMETH_3175, AMETH_3196, betB, feaB, AMETH_4563, AMETH_4960.
3-Hydroxyphenylacetate <=> 3,4-Dihydroxyphenylacetate. 3-Hydroxyphenylacetate + Oxygen + NADH + H+ <=> 3,4-Dihydroxyphenylacetate + NAD+ + H2O (R03299, EC 1.14.14.9). Catalysed by 4-hydroxyphenylacetate 3-monooxygenase: AMETH_1856, AMETH_5243.
2-Carboxy-2,5-dihydro-5-oxofuran-2-acetate <=> 3-Carboxy-cis,cis-muconate (R03307, EC 5.5.1.2). Catalysed by 3-carboxy-cis,cis-muconate cycloisomerase: pcaB (AMETH_5393).
3-Carboxy-cis,cis-muconate <=> 3,4-Dihydroxybenzoate. 3,4-Dihydroxybenzoate + Oxygen <=> 3-Carboxy-cis,cis-muconate (R01631, EC 1.13.11.3). Catalysed by protocatechuate 3,4-dioxygenase, alpha subunit: pcaG (AMETH_5394); protocatechuate 3,4-dioxygenase, beta subunit: pcaH (AMETH_5395).
3-(2,3-Dihydroxyphenyl)propanoate <=> 2-Hydroxy-6-oxonona-2,4-diene-1,9-dioate. 3-(2,3-Dihydroxyphenyl)propanoate + Oxygen <=> 2-Hydroxy-6-oxonona-2,4-diene-1,9-dioate (R04376, EC 1.13.11.16). Catalysed by 2,3-dihydroxyphenylpropionate 1,2-dioxygenase: mhpB.
2-Carboxy-2,5-dihydro-5-oxofuran-2-acetate <=> 2-Oxo-2,3-dihydrofuran-5-acetate. 2-Carboxy-2,5-dihydro-5-oxofuran-2-acetate <=> 2-Oxo-2,3-dihydrofuran-5-acetate + CO2 (R03470, EC 4.1.1.44). Catalysed by 4-carboxymuconolactone decarboxylase: pcaC (AMETH_1373), pcaC (AMETH_5391).
Carbamate <=> Carbamoyl phosphate. ATP + Carbamate <=> ADP + Carbamoyl phosphate (R01395, EC 6.3.5.5). Catalysed by carbamoyl-phosphate synthase large subunit: carB; carbamoyl-phosphate synthase small subunit: carA.
D-Allose 6-phosphate <=> D-Allulose 6-phosphate (R09030, EC 5.3.1.6). Catalysed by ribose 5-phosphate isomerase B: rpiB, AMETH_2243, rpi, AMETH_6524.
L-Selenocysteine <=> L-Alanine + Hydrogen selenide. L-Selenocysteine + Reduced acceptor <=> Hydrogen selenide + L-Alanine + Acceptor (R03599, EC 4.4.1.16). Catalysed by cysteine desulfurase / selenocysteine lyase: csdB (AMETH_4063), iscS (AMETH_5165).
Hydrogen selenide <=> Selenophosphoric acid. ATP + Hydrogen selenide + H2O <=> AMP + Selenophosphoric acid + Orthophosphate (R03595, EC 2.7.9.3). Catalysed by selenide, water dikinase: selD (AMETH_6488).
Selenophosphoric acid <=> L-Selenocysteinyl-tRNA(Sec). L-Seryl-tRNA(Sec) + Selenophosphoric acid <=> L-Selenocysteinyl-tRNA(Sec) + Orthophosphate (R08219, EC 2.9.1.1). Catalysed by L-seryl-tRNA(Ser) seleniumtransferase: selA (AMETH_6487).
2-Dehydro-3-deoxy-L-fuconate <=> L-Fuconate. L-Fuconate <=> 2-Dehydro-3-deoxy-L-fuconate + H2O (R03688, EC 4.2.1.68). Catalysed by L-fuconate dehydratase: AMETH_3593.
Aminoacetone <=> Methylglyoxal. Aminoacetone + H2O + Oxygen <=> Methylglyoxal + Ammonia + Hydrogen peroxide (R02529, EC 1.4.3.21). Catalysed by primary-amine oxidase: AMETH_1325, AMETH_2730.
Phylloquinone <=> Phylloquinol. Phylloquinone + NADH + H+ <=> Phylloquinol + NAD+ (R03816, EC 1.6.5.2). Catalysed by NAD(P)H dehydrogenase (quinone): wrbA; NAD(P)H dehydrogenase (quinone): AMETH_4195, AMETH_4830.
Glutaminyl-tRNA <=> L-Glutamyl-tRNA(Gln). Glutaminyl-tRNA + L-Glutamate + Orthophosphate + ADP <=> L-Glutamyl-tRNA(Gln) + L-Glutamine + ATP + H2O (R03905, EC 6.3.5.7). Catalysed by aspartyl-tRNA(Asn)/glutamyl-tRNA(Gln) amidotransferase subunit A: gatA (AMETH_0087), gatA (AMETH_1492), AMETH_2273, gatA (AMETH_3123), amiE (AMETH_5703); aspartyl-tRNA(Asn)/glutamyl-tRNA(Gln) amidotransferase subunit B: gatB (AMETH_1493); aspartyl-tRNA(Asn)/glutamyl-tRNA(Gln) amidotransferase subunit C: gatC (AMETH_1491).
2-Hydroxyglutarate <=> 2-Hydroxyglutaryl-CoA. Acetyl-CoA + 2-Hydroxyglutarate <=> Acetate + 2-Hydroxyglutaryl-CoA (R04000, EC 2.8.3.12). Catalysed by glutaconate CoA-transferase, subunit A: catI (AMETH_4259), gctA (AMETH_5398); glutaconate CoA-transferase, subunit B: gctB (AMETH_4260), gctB (AMETH_5397).
3-Hydroxyisovaleryl-CoA <=> 3-Methylcrotonyl-CoA. 3-Hydroxyisovaleryl-CoA <=> 3-Methylcrotonyl-CoA + H2O (R04137, EC 4.2.1.17). Catalysed by enoyl-CoA hydratase: paaG; 3-hydroxyacyl-CoA dehydrogenase / enoyl-CoA hydratase / 3-hydroxybutyryl-CoA epimerase: fadB.
Globoside <=> alpha-D-Galactosyl-(1->4)-beta-D-galactosyl-(1->4)-beta-D-glucosyl-(1<->1)-ceramide. alpha-D-Galactosyl-(1->4)-beta-D-galactosyl-(1->4)-beta-D-glucosyl-(1<->1)-ceramide + N-Acetyl-D-galactosamine <=> Globoside + H2O (R04184, EC 3.2.1.52). Catalysed by hexosaminidase: hexA.
(2S,3S)-3-Hydroxy-2-methylbutanoyl-CoA <=> 2-Methylacetoacetyl-CoA. (2S,3S)-3-Hydroxy-2-methylbutanoyl-CoA + NAD+ <=> 2-Methylacetoacetyl-CoA + NADH + H+ (R04203, EC 1.1.1.35). Catalysed by 3-hydroxyacyl-CoA dehydrogenase / enoyl-CoA hydratase / 3-hydroxybutyryl-CoA epimerase: fadB.
(2S,3S)-3-Hydroxy-2-methylbutanoyl-CoA <=> 2-Methylbut-2-enoyl-CoA. (2S,3S)-3-Hydroxy-2-methylbutanoyl-CoA <=> 2-Methylbut-2-enoyl-CoA + H2O (R04204, EC 4.2.1.17). Catalysed by enoyl-CoA hydratase: paaG; 3-hydroxyacyl-CoA dehydrogenase / enoyl-CoA hydratase / 3-hydroxybutyryl-CoA epimerase: fadB.
2-Methylbut-2-enoyl-CoA <=> (S)-2-Methylbutanoyl-CoA. (S)-2-Methylbutanoyl-CoA + Acceptor <=> 2-Methylbut-2-enoyl-CoA + Reduced acceptor (R03172, EC 1.3.8.5, 1.3.8.7). Catalysed by acyl-CoA dehydrogenase: acd; short-chain 2-methylacyl-CoA dehydrogenase: acdH.
2-Pyrone-4,6-dicarboxylate <=> (1E)-4-Oxobut-1-ene-1,2,4-tricarboxylate. 2-Pyrone-4,6-dicarboxylate + H2O <=> (1E)-4-Oxobut-1-ene-1,2,4-tricarboxylate (R04277, EC 3.1.1.57). Catalysed by 2-pyrone-4,6-dicarboxylate lactonase: ligI (AMETH_1375), ligI (AMETH_3608).
(1E)-4-Oxobut-1-ene-1,2,4-tricarboxylate <=> (1E,3E)-4-Hydroxybuta-1,3-diene-1,2,4-tricarboxylate (R07839, EC 5.3.2.8). Catalysed by 4-oxalomesaconate tautomerase: AMETH_2205.
O-1-Alk-1-enyl-2-acyl-sn-glycero-3-phosphoethanolamine <=> 1-Alkenyl-2-acylglycerol. O-1-Alk-1-enyl-2-acyl-sn-glycero-3-phosphoethanolamine + H2O <=> 1-Alkenyl-2-acylglycerol + Ethanolamine phosphate (R07381, EC 3.1.4.3). Catalysed by phospholipase C: plcC.
4-Carboxy-4-hydroxy-2-oxoadipate <=> (1E)-4-Oxobut-1-ene-1,2,4-tricarboxylate. 4-Carboxy-4-hydroxy-2-oxoadipate <=> (1E)-4-Oxobut-1-ene-1,2,4-tricarboxylate + H2O (R04478, EC 4.2.1.83). Catalysed by 4-oxalmesaconate hydratase: AMETH_3607; 4-oxalomesaconate hydratase: AMETH_2826.
N-Acetyl-D-galactosaminyl-(N-acetylneuraminyl)-D-galactosyl-D-glucosylceramide <=> GM3. N-Acetyl-D-galactosaminyl-(N-acetylneuraminyl)-D-galactosyl-D-glucosylceramide + H2O <=> GM3 + N-Acetyl-D-galactosamine (R04586, EC 3.2.1.52). Catalysed by hexosaminidase: hexA.
GM3 <=> Lactosylceramide. Lactosylceramide + N-Acetylneuraminate <=> GM3 + H2O (R03491, EC 3.2.1.18). Catalysed by sialidase-1: neu.
3-(3-Hydroxyphenyl)propanoic acid <=> 3-(2,3-Dihydroxyphenyl)propanoate. 3-(3-Hydroxyphenyl)propanoic acid + Oxygen + NADH + H+ <=> 3-(2,3-Dihydroxyphenyl)propanoate + H2O + NAD+ (R06786, EC 1.14.13.127). Catalysed by 3-(3-hydroxy-phenyl)propionate hydroxylase: AMETH_4196.
Phenylpropanoate <=> cis-3-(Carboxy-ethyl)-3,5-cyclo-hexadiene-1,2-diol. Phenylpropanoate + Oxygen + NADH + H+ <=> cis-3-(Carboxy-ethyl)-3,5-cyclo-hexadiene-1,2-diol + NAD+ (R06782, EC 1.14.12.19). Catalysed by 3-phenylpropionate/trans-cinnamate dioxygenase ferredoxin reductase component: hcaD, AMETH_3239, fprD, AMETH_6105; 3-phenylpropionate/trans-cinnamate dioxygenase ferredoxin component: hcaC2.
5-Hydroxyindoleacetaldehyde <=> 5-Hydroxyindoleacetate. 5-Hydroxyindoleacetaldehyde + NAD+ + H2O <=> 5-Hydroxyindoleacetate + H+ + NADH (R04903, EC 1.2.1.3). Catalysed by aldehyde dehydrogenase (NAD+): AMETH_0838, AMETH_3175, AMETH_3196, betB, feaB, AMETH_4563, AMETH_4960.
5-Hydroxykynurenamine <=> 5-Hydroxykynurenine. 5-Hydroxykynurenamine + CO2 <=> 5-Hydroxykynurenine (R04909, EC 4.1.1.28). Catalysed by aromatic-L-amino-acid/L-tryptophan decarboxylase: AMETH_6013.
L-Selenocysteine <=> L-Selenocystathionine. O-Phosphorylhomoserine + L-Selenocysteine <=> L-Selenocystathionine + Orthophosphate (R04944, EC 2.5.1.48). Catalysed by cystathionine gamma-synthase: metB.
Selenohomocysteine <=> L-Selenomethionine. Selenohomocysteine + 5-Methyltetrahydropteroyltri-L-glutamate <=> L-Selenomethionine + Tetrahydropteroyltri-L-glutamate (R09365, EC 2.1.1.13). Catalysed by 5-methyltetrahydrofolate--homocysteine methyltransferase: metH; methionine synthase / methylenetetrahydrofolate reductase (NADH): AMETH_2430.
L-Selenomethionine <=> Selenomethionyl-tRNA(Met). ATP + L-Selenomethionine + tRNA(Met) <=> AMP + Diphosphate + Selenomethionyl-tRNA(Met) (R04773, EC 6.1.1.10). Catalysed by methionyl-tRNA synthetase: metG (AMETH_5988).
L-Selenocysteine <=> L-Selenocystathionine. O-Succinyl-L-homoserine + L-Selenocysteine <=> L-Selenocystathionine + Succinate (R04946, EC 2.5.1.48). Catalysed by cystathionine gamma-synthase: metB.
GA2 <=> Lactosylceramide. GA2 + H2O <=> Lactosylceramide + N-Acetyl-D-galactosamine (R03492, EC 3.2.1.52). Catalysed by hexosaminidase: hexA.
Ethanol <=> Acetaldehyde. Ethanol + 2 Ferricytochrome c <=> 2 Ferrocytochrome c + Acetaldehyde + 2 H+ (R05198, EC 1.1.2.8). Catalysed by alcohol dehydrogenase (cytochrome c): exaA (AMETH_4524).
trans-3-Chloroacrylic acid <=> trans-3-Chloroallyl aldehyde. trans-3-Chloroallyl aldehyde + H2O <=> trans-3-Chloroacrylic acid + 2 H+ (R05237, EC 1.2.1.3). Catalysed by aldehyde dehydrogenase (NAD+): AMETH_0838, AMETH_3175, AMETH_3196, betB, feaB, AMETH_4563, AMETH_4960.
trans-3-Chloroallyl aldehyde <=> trans-3-Chloro-2-propene-1-ol. trans-3-Chloro-2-propene-1-ol + NAD+ <=> trans-3-Chloroallyl aldehyde + NADH + H+ (R05233, EC 1.1.1.1). Catalysed by S-(hydroxymethyl)glutathione dehydrogenase / alcohol dehydrogenase: AMETH_1105; alcohol dehydrogenase, propanol-preferring: adh, AMETH_3880, AMETH_4585.
trans-3-Chloro-2-propene-1-ol <=> trans-1,3-Dichloropropene. trans-1,3-Dichloropropene + H2O <=> trans-3-Chloro-2-propene-1-ol + Hydrochloric acid (R05367, EC 3.8.1.5). Catalysed by haloalkane dehalogenase: dhaA (AMETH_0214), dhaA (AMETH_5325).
cis-3-Chloroacrylic acid <=> cis-3-Chloroallyl aldehyde. cis-3-Chloroallyl aldehyde + H2O <=> cis-3-Chloroacrylic acid + 2 H+ (R05238, EC 1.2.1.3). Catalysed by aldehyde dehydrogenase (NAD+): AMETH_0838, AMETH_3175, AMETH_3196, betB, feaB, AMETH_4563, AMETH_4960.
cis-3-Chloroallyl aldehyde <=> cis-3-Chloro-2-propene-1-ol. cis-3-Chloro-2-propene-1-ol + NAD+ <=> cis-3-Chloroallyl aldehyde + NADH + H+ (R05234, EC 1.1.1.1). Catalysed by S-(hydroxymethyl)glutathione dehydrogenase / alcohol dehydrogenase: AMETH_1105; alcohol dehydrogenase, propanol-preferring: adh, AMETH_3880, AMETH_4585.
cis-3-Chloro-2-propene-1-ol <=> cis-1,3-Dichloropropene. cis-1,3-Dichloropropene + H2O <=> cis-3-Chloro-2-propene-1-ol + Hydrochloric acid (R05368, EC 3.8.1.5). Catalysed by haloalkane dehalogenase: dhaA.
Chloroacetic acid <=> Chloroacetaldehyde. Chloroacetaldehyde + NAD+ + H2O <=> Chloroacetic acid + NADH + H+ (R05286, EC 1.2.1.3). Catalysed by aldehyde dehydrogenase (NAD+): AMETH_0838, AMETH_3175, AMETH_3196, betB, feaB, AMETH_4563, AMETH_4960.
Chloroacetaldehyde <=> 2-Chloroethanol. 2-Chloroethanol + 2 Ferricytochrome c <=> Chloroacetaldehyde + 2 Ferrocytochrome c + 2 H+ (R05285, EC 1.1.2.8). Catalysed by alcohol dehydrogenase (cytochrome c): exaA.
2-Chloroethanol <=> 1,2-Dichloroethane. 1,2-Dichloroethane + H2O <=> 2-Chloroethanol + Hydrochloric acid (R05284, EC 3.8.1.5). Catalysed by haloalkane dehalogenase: dhaA.
Chloroacetic acid <=> Glycolate. Chloroacetic acid + H2O <=> Glycolate + Hydrochloric acid (R05287, EC 3.8.1.2, 3.8.1.3). Catalysed by 2-haloacid dehalogenase: hadL (AMETH_3376), AMETH_4329; haloacetate dehalogenase: AMETH_0379, AMETH_3823.
Adipate semialdehyde <=> Adipate. Adipate semialdehyde + NADP+ + H2O <=> Adipate + NADPH + H+ (R05099, EC 1.2.1.4). Catalysed by NADP-dependent aldehyde dehydrogenase: AMETH_6878.
2-Chloromaleylacetate <=> 2-Maleylacetate. 2-Chloromaleylacetate + NADH <=> 2-Maleylacetate + NAD+ + Cl- (R05355, EC 1.3.1.32). Catalysed by maleylacetate reductase: AMETH_1295.
cis-2-Chloro-4-carboxymethylenebut-2-en-1,4-olide <=> 2-Chloromaleylacetate. cis-2-Chloro-4-carboxymethylenebut-2-en-1,4-olide + H2O <=> 2-Chloromaleylacetate (R05511, EC 3.1.1.45). Catalysed by carboxymethylenebutenolidase: AMETH_0288, AMETH_1162, AMETH_2410, AMETH_6735, AMETH_6790.
4-Chlorophenol <=> 4-Chlorocatechol. 4-Chlorophenol + Oxygen + NADPH + H+ <=> 4-Chlorocatechol + NADP+ + H2O (R05441, EC 1.14.13.20). Catalysed by 2,4-dichlorophenol 6-monooxygenase: AMETH_1296.
4-Chlorocatechol <=> 5-Chloro-2-hydroxymuconic semialdehyde. 4-Chlorocatechol + Oxygen <=> 5-Chloro-2-hydroxymuconic semialdehyde (R05406, EC 1.13.11.2). Catalysed by catechol 2,3-dioxygenase: AMETH_1853.
1-Carboxybiuret <=> Urea-1,3-dicarboxylate. 1-Carboxybiuret + H2O <=> Urea-1,3-dicarboxylate + Ammonia (R12333, EC 3.5.1.131). Catalysed by 1-carboxybiuret hydrolase: gatA (AMETH_4752).
Cobalt-precorrin 3 <=> Cobalt-precorrin 4. Cobalt-precorrin 3 + S-Adenosyl-L-methionine <=> Cobalt-precorrin 4 + S-Adenosyl-L-homocysteine (R05809, EC 2.1.1.131). Catalysed by precorrin-2 C20-methyltransferase / precorrin-3B C17-methyltransferase: cobI.
D-Sorbitol <=> Sorbitol 6-phosphate. Protein N(pi)-phospho-L-histidine + D-Sorbitol <=> Protein histidine + Sorbitol 6-phosphate (R05820, EC 2.7.1.198). Catalysed by glucitol/sorbitol PTS system EIIA component: AMETH_2390; glucitol/sorbitol PTS system EIIB component: AMETH_2391; glucitol/sorbitol PTS system EIIC component: AMETH_2392.
L-Allothreonine <=> Glycine. L-Allothreonine <=> Glycine + Acetaldehyde (R06171, EC 4.1.2.48). Catalysed by threonine aldolase: ltaA.
(R,R)-Tartaric acid <=> 2-Hydroxy-3-oxosuccinate. (R,R)-Tartaric acid + NAD+ <=> 2-Hydroxy-3-oxosuccinate + NADH + H+ (R06180, EC 1.1.1.93). Catalysed by tartrate dehydrogenase/decarboxylase / D-malate dehydrogenase: leuB1.
2-Fluorobenzoate <=> 2-Fluorocyclohexadiene-cis,cis-1,2-diol-1-carboxylate. 2-Fluorobenzoate + NADH + H+ + Oxygen <=> 2-Fluorocyclohexadiene-cis,cis-1,2-diol-1-carboxylate + NAD+ (R08100, EC 1.14.12.10). Catalysed by benzoate/toluate 1,2-dioxygenase subunit alpha: benA; benzoate/toluate 1,2-dioxygenase subunit beta: benB; benzoate/toluate 1,2-dioxygenase reductase component: AMETH_2180.
3-Fluorobenzoate <=> 5-Fluorocyclohexadiene-cis,cis-1,2-diol-1-carboxylate. 3-Fluorobenzoate + NADH + H+ + Oxygen <=> 5-Fluorocyclohexadiene-cis,cis-1,2-diol-1-carboxylate + NAD+ (R08109, EC 1.14.12.10). Catalysed by benzoate/toluate 1,2-dioxygenase subunit alpha: benA; benzoate/toluate 1,2-dioxygenase subunit beta: benB; benzoate/toluate 1,2-dioxygenase reductase component: AMETH_2180.
4-Fluorocatechol <=> 3-Fluoro-cis,cis-muconate. 4-Fluorocatechol + Oxygen <=> 3-Fluoro-cis,cis-muconate (R08115, EC 1.13.11.1). Catalysed by catechol 1,2-dioxygenase: catA.
3-Fluoro-cis,cis-muconate <=> 4-Fluoromuconolactone (R08116, EC 5.5.1.1). Catalysed by muconate cycloisomerase: menC.
4-Fluoromuconolactone <=> 2-Maleylacetate. 4-Fluoromuconolactone + H2O <=> 2-Maleylacetate + Hydrofluoric acid (R08121, EC 3.1.1.45). Catalysed by carboxymethylenebutenolidase: AMETH_0288, AMETH_1162, AMETH_2410, AMETH_6735, AMETH_6790.
4-Fluorobenzoate <=> 4-Fluorocyclohexadiene-cis,cis-1,2-diol-1-carboxylate. 4-Fluorobenzoate + NADH + H+ + Oxygen <=> 4-Fluorocyclohexadiene-cis,cis-1,2-diol-1-carboxylate + NAD+ (R08110, EC 1.14.12.10). Catalysed by benzoate/toluate 1,2-dioxygenase subunit alpha: benA; benzoate/toluate 1,2-dioxygenase subunit beta: benB; benzoate/toluate 1,2-dioxygenase reductase component: AMETH_2180.
1D-chiro-Inositol <=> 1-Keto-D-chiro-inositol. 1D-chiro-Inositol + NAD+ <=> 1-Keto-D-chiro-inositol + NADH + H+ (R09951, EC 1.1.1.369). Catalysed by myo-inositol 2-dehydrogenase / D-chiro-inositol 1-dehydrogenase: iolG.
Linamarin <=> Acetone cyanohydrin. Linamarin + H2O <=> Acetone cyanohydrin + beta-D-Glucose (R10040, EC 3.2.1.21). Catalysed by beta-glucosidase: bglX, celD; beta-glucosidase: bglB, bglA.
Biotin sulfoxide <=> Biotin. Biotin sulfoxide + NADPH + H+ <=> Biotin + NADP+ + H2O (R10127, EC 1.-.-.-). Catalysed by biotin/methionine sulfoxide reductase: AMETH_0272.
2-Furoate <=> 2-Furoyl-CoA. ATP + 2-Furoate + CoA <=> AMP + Diphosphate + 2-Furoyl-CoA (R02986, EC 6.2.1.31). Catalysed by 2-furoate---CoA ligase: AMETH_3078.
2-Furoyl-CoA <=> S-(5-Hydroxy-2-furoyl)-CoA. 2-Furoyl-CoA + Acceptor + H2O <=> S-(5-Hydroxy-2-furoyl)-CoA + Reduced acceptor (R02987, EC 1.3.99.8). Catalysed by 2-furoyl-CoA dehydrogenase large subunit: AMETH_3079; 2-furoyl-CoA dehydrogenase FAD binding subunit: cutM (AMETH_3081).
2-Oxoglutaryl-CoA <=> 2-Oxoglutarate. 2-Oxoglutaryl-CoA + H2O <=> 2-Oxoglutarate + CoA (R10210). Catalysed by 2-oxoglutaroyl-CoA hydrolase: paaG (AMETH_3080).
Propane <=> Propan-2-ol. Propane + NADH + H+ + Oxygen <=> Propan-2-ol + NAD+ + H2O (R10702, EC 1.14.13.227). Catalysed by propane 2-monooxygenase large subunit: AMETH_2368, AMETH_4326; propane 2-monooxygenase small subunit: AMETH_2370, AMETH_4324; propane monooxygenase reductase component: ascD (AMETH_2369), ascD (AMETH_4325); propane monooxygenase coupling protein: AMETH_2371, AMETH_4323.
Propan-2-ol <=> Acetone. Propan-2-ol + NAD+ <=> Acetone + NADH + H+ (R10703, EC 1.1.1.-). Catalysed by NAD+-dependent secondary alcohol dehydrogenase Adh1: adh (AMETH_2374), adh (AMETH_4005), adh (AMETH_4320).
(S)-2-Aminobutanoate <=> 2-Oxobutanoate. (S)-2-Aminobutanoate + 2-Oxoglutarate <=> 2-Oxobutanoate + L-Glutamate (R10991, EC 2.6.1.42). Catalysed by branched-chain amino acid aminotransferase: ilvE.
(S)-2-Aminobutanoate <=> gamma-L-Glutamyl-L-2-aminobutyrate. ATP + L-Glutamate + (S)-2-Aminobutanoate <=> ADP + Orthophosphate + gamma-L-Glutamyl-L-2-aminobutyrate (R10993, EC 6.3.2.2). Catalysed by glutamate---cysteine ligase: gshA.
Bilirubin <=> Biliverdin. Bilirubin + Oxidised coenzyme F420-(gamma-Glu)n <=> Biliverdin + Reduced coenzyme F420-(gamma-Glu)n (R12481, EC 1.3.98.-). Catalysed by F420H(2)-dependent biliverdin reductase: AMETH_0322.
Daidzin <=> Daidzein. Daidzin + H2O <=> Daidzein + beta-D-Glucose (R13051, EC 3.2.1.21). Catalysed by beta-glucosidase: bglX, celD; beta-glucosidase: bglB, bglA.
Acyl-[acyl-carrier protein] + Malonyl-[acyl-carrier protein] <=> 3-Oxoacyl-[acyl-carrier protein] + CO2 + Acyl-carrier protein (R02768, EC 2.3.1.179). Catalysed by 3-oxoacyl-[acyl-carrier-protein] synthase II: fabF.
1,3,4,6-Tetrachloro-1,4-cyclohexadiene + H2O <=> 2,4,5-Trichloro-2,5-cyclohexadiene-1-ol + Hydrochloric acid (R05369, EC 3.8.1.5). Catalysed by haloalkane dehalogenase: dhaA.
2,4,5-Trichloro-2,5-cyclohexadiene-1-ol + H2O <=> 2,5-Dichloro-2,5-cyclohexadiene-1,4-diol + Hydrochloric acid (R05370, EC 3.8.1.5). Catalysed by haloalkane dehalogenase: dhaA.

[Other genes on the map]
desC (AMETH_4072): delta-9 acyl-phospholipid desaturase [K00507; EC 1.14.19.1]
desC (AMETH_4267): stearoyl-CoA desaturase (delta-9 desaturase) [K00507; EC 1.14.19.1]
desC (AMETH_5967): stearoyl-CoA desaturase (delta-9 desaturase) [K00507; EC 1.14.19.1]
AMETH_1705: ketosteroid isomerase [K01822; EC 5.3.3.1]
atpB (AMETH_1351): ATP synthase A chain [K02108]
atpF (AMETH_0578): ATP synthase F0, B subunit [K02109]
atpF (AMETH_1353): ATP synthase F0, B subunit [K02109]
atpE (AMETH_1352): ATP synthase C chain [K02110]
atpA (AMETH_1355): F0F1 ATP synthase subunit alpha [K02111; EC 7.1.2.2, 7.2.2.1]
atpD (AMETH_1357): ATP synthase, F1 beta subunit [K02112; EC 7.1.2.2, 7.2.2.1]
atpH (AMETH_1354): F-type H+-transporting ATPase subunit delta [K02113]
atpC (AMETH_1358): F-type H+-transporting ATPase subunit epsilon [K02114]
atpG (AMETH_1356): ATP synthase gamma chain [K02115]
coxA (AMETH_1400): cytochrome C oxidase subunit I [K02274; EC 7.1.1.9]
coxA (AMETH_2587): cytochrome c oxidase, subunit I [K02274; EC 7.1.1.9]
AMETH_4514: cytochrome C oxidase, subunit I [K02274; EC 7.1.1.9]
coxA (AMETH_6072): cytochrome C oxidase subunit I [K02274; EC 7.1.1.9]
coxB (AMETH_5130): cytochrome c oxidase, subunit II [K02275; EC 7.1.1.9]
coxC (AMETH_5125): cytochrome-c oxidase [K02276; EC 7.1.1.9]
ftsI (AMETH_2521): penicillin-binding protein 2 [K03587; EC 3.4.16.4]
ndh (AMETH_2147): dehydrogenase [K03885; EC 1.6.5.9]
ndh (AMETH_2169): FAD-dependent pyridine nucleotide-disulfide oxidoreductase [K03885; EC 1.6.5.9]
ndh (AMETH_4203): NADH dehydrogenase [K03885; EC 1.6.5.9]
ndh (AMETH_5932): NADH dehydrogenase (ubiquinone) [K03885; EC 1.6.5.9]
qcrC (AMETH_5124): ubiquinol-cytochrome C reductase cytochrome C subunit [K03889; EC 7.1.1.8]
qcrA (AMETH_5123): Rieske (2Fe-2S) iron-sulfur domain protein [K03890; EC 7.1.1.8]
qcrB (AMETH_5122): cytochrome b [K03891; EC 7.1.1.8]
AMETH_0060: peptidoglycan glycosyl transferase [K05364]
dacC (AMETH_0806): D-alanyl-D-alanine carboxypeptidase [K07258; EC 3.4.16.4]
dacB (AMETH_6582): D-alanyl-D-alanine carboxypeptidase/D-alanyl-D-alanine-endopeptidase [K07259; EC 3.4.16.4, 3.4.21.-]
AMETH_0592: peptide monooxygenase [K10531; EC 1.14.13.195, 1.14.13.196]
AMETH_0241: hypothetical protein [K13686; EC 2.4.2.46]
AMETH_2824: aminomethyltransferase [K15066; EC 2.1.1.341]
AMETH_1328: peptidase C45, acyl-coenzyme A/6-aminopenicillanic acid acyl-transferase [K19200]
AMETH_6148: fatty acid desaturase [K22769; EC 1.14.19.-]
AMETH_6149: oxidoreductase [K22770]
AMETH_5129: integral membrane protein [K27109; EC 7.1.1.9]

[Modules complete in this genome]
Valine/isoleucine biosynthesis, pyruvate => valine / 2-oxobutanoate => isoleucine (M00019)
Serine biosynthesis, glycerate-3P => serine (M00020)
GABA (gamma-Aminobutyrate) shunt (M00027)
C10-C20 isoprenoid biosynthesis, bacteria (M00364)
C10-C20 isoprenoid biosynthesis, archaea (M00365)
Histidine biosynthesis, PRPP => histidine (M00026)
Ornithine biosynthesis, glutamate => ornithine (M00028)
De novo purine biosynthesis, PRPP + glutamine => IMP (M00048)
Adenine ribonucleotide biosynthesis, IMP => ADP,ATP (M00049)
Guanine ribonucleotide biosynthesis, IMP => GDP,GTP (M00050)
Pyrimidine ribonucleotide biosynthesis, UMP => UDP/UTP,CDP/CTP (M00052)
Polyamine biosynthesis, arginine => ornithine => putrescine (M00134)
Ectoine biosynthesis, aspartate => ectoine (M00033)
Deoxyribonucleotide biosynthesis, ADP/GDP/CDP/UDP => dATP/dGTP/dCTP/dUTP (M00053)
Leucine degradation, leucine => acetoacetate + acetyl-CoA (M00036)
beta-Oxidation, acyl-CoA synthesis (M00086)
Formaldehyde assimilation, ribulose monophosphate pathway (M00345)
NADH:quinone oxidoreductase, prokaryotes (M00144)
Succinate dehydrogenase, prokaryotes (M00149)
Citrate cycle, first carbon oxidation, oxaloacetate => 2-oxoglutarate (M00010)
Citrate cycle, second carbon oxidation, 2-oxoglutarate => oxaloacetate (M00011)
Glyoxylate cycle (M00012)
Glycolysis, core module involving three-carbon compounds (M00002)
Gluconeogenesis, oxaloacetate => fructose-6P (M00003)
Pentose phosphate pathway (Pentose phosphate cycle) (M00004)
PRPP biosynthesis, ribose-5P => PRPP (M00005)
Pentose phosphate pathway, oxidative phase, glucose-6P => ribulose-5P (M00006)
Glycolysis (Embden-Meyerhof pathway), glucose => pyruvate (M00001)
NAD biosynthesis, aspartate => quinolinate => NAD (M00115)
Pantothenate biosynthesis, valine/L-aspartate => pantothenate (M00119)
Pentose phosphate pathway, non-oxidative phase, fructose-6P => ribose-5P (M00007)
Entner-Doudoroff pathway, glucose-6P => glyceraldehyde-3P + pyruvate (M00008)
Citrate cycle (TCA cycle, Krebs cycle) (M00009)
Proline biosynthesis, glutamate => proline (M00015)
Threonine biosynthesis, aspartate => homoserine => threonine (M00018)
Coenzyme A biosynthesis, pantothenate => CoA (M00120)
Cobalamin biosynthesis, cobyrinate a,c-diamide => cobalamin (M00122)
Biotin biosynthesis, pimeloyl-ACP/CoA => biotin (M00123)
C5 isoprenoid biosynthesis, non-mevalonate pathway (M00096)
Lycopene biosynthesis, geranylgeranyl-PP => lycopene (M00097)
Propanoyl-CoA metabolism, propanoyl-CoA => succinyl-CoA (M00741)
Trans-cinnamate degradation, trans-cinnamate => acetyl-CoA (M00545)
Purine degradation, xanthine => urea (M00546)
Cytochrome bc1 complex respiratory unit (M00151)
Cytochrome c oxidase, prokaryotes (M00155)
Betaine biosynthesis, choline => betaine (M00555)
Glycine cleavage system (M00621)
Galactose degradation, Leloir pathway, galactose => alpha-D-glucose-1P (M00632)
UDP-Gal biosynthesis, Gal => UDP-Gal (M00554)
Catechol ortho-cleavage, catechol => 3-oxoadipate (M00568)
Isoleucine biosynthesis, threonine => 2-oxobutanoate => isoleucine (M00570)
Catechol meta-cleavage, catechol => acetyl-CoA / 4-methylcatechol => propanoyl-CoA (M00569)
F-type ATPase, prokaryotes and chloroplasts (M00157)
Leucine biosynthesis, 2-oxoisovalerate => 2-oxoisocaproate (M00432)
Pyruvate oxidation, pyruvate => acetyl-CoA (M00307)
beta-Oxidation (M00087)
Phosphatidylcholine (PC) biosynthesis, PE => PC (M00091)
Phosphatidylethanolamine (PE) biosynthesis, PA => PS => PE (M00093)
Arginine biosynthesis, ornithine => arginine (M00844)
Siroheme biosynthesis, glutamyl-tRNA => siroheme (M00846)
dTDP-L-Rha biosynthesis, Glc-1P => dTDP-L-Rha (M00793)
Glycogen biosynthesis, glucose-1P => glycogen/starch (M00854)
Lipoic acid biosynthesis, plants and bacteria, octanoyl-ACP => dihydrolipoyl-E2/H (M00881)
Pyrimidine deoxyribonucleotide biosynthesis, UDP => dTTP (M00938)
Proline degradation, proline => glutamate (M00970)
Proline metabolism (M00972)
Heme biosynthesis, bacteria, glutamyl-tRNA => coproporphyrin III => heme (M00926)
UDP-GlcNAc biosynthesis, prokaryotes, Fru-6P => UDP-GlcNAc (M00909)
Adenine ribonucleotide degradation, AMP => Urate (M00958)
Pyridoxal phosphate biosynthesis, R5P + glyceraldehyde-3P + glutamine => pyridoxal-P (M00916)
UDP-MurNAc biosynthesis, Fru-6P => UDP-MurNAc (M00995)
Ornithine-ammonia cycle (M00978)
Galactofuranan biosynthesis, decaprenyl phosphate + UDP-GlcNAc (+ dTDP-Rha/UDP-Galf) => GL-5 (M00888)
UDP-Galf biosynthesis, UDP-Glc => UDP-Galf (M01004)
GDP-Man biosynthesis, Fru-6P => GDP-Man (M01000)

[Related pathways]
Glycolysis / Gluconeogenesis; Citrate cycle (TCA cycle); Pentose phosphate pathway; Pentose and glucuronate interconversions; Fructose and mannose metabolism; Galactose metabolism; Ascorbate and aldarate metabolism; Fatty acid biosynthesis; Fatty acid degradation; Ubiquinone and other terpenoid-quinone biosynthesis; Oxidative phosphorylation; Arginine biosynthesis; Purine metabolism; Pyrimidine metabolism; Alanine, aspartate and glutamate metabolism; Glycine, serine and threonine metabolism; Monobactam biosynthesis; Cysteine and methionine metabolism; Valine, leucine and isoleucine degradation; Valine, leucine and isoleucine biosynthesis; Lysine biosynthesis; Lysine degradation; Penicillin and cephalosporin biosynthesis; Arginine and proline metabolism; Carbapenem biosynthesis; Histidine metabolism; Tyrosine metabolism; Phenylalanine metabolism; Chlorocyclohexane and chlorobenzene degradation; Benzoate degradation; Fluorobenzoate degradation; Furfural degradation; Tryptophan metabolism; Phenylalanine, tyrosine and tryptophan biosynthesis; Novobiocin biosynthesis; beta-Alanine metabolism; Taurine and hypotaurine metabolism; Selenocompound metabolism; Cyanoamino acid metabolism; D-Amino acid metabolism; Glutathione metabolism; Starch and sucrose metabolism; Other glycan degradation; Other types of O-glycan biosynthesis; Mannose type O-glycan biosynthesis; Amino sugar and nucleotide sugar metabolism; Streptomycin biosynthesis; Polyketide sugar unit biosynthesis; Acarbose and validamycin biosynthesis; Lipopolysaccharide biosynthesis; O-Antigen nucleotide sugar biosynthesis; O-Antigen repeat unit biosynthesis; Exopolysaccharide biosynthesis; Peptidoglycan biosynthesis; Teichoic acid biosynthesis; Glycerolipid metabolism; Inositol phosphate metabolism; Glycerophospholipid metabolism; Ether lipid metabolism; alpha-Linolenic acid metabolism; Sphingolipid metabolism; Pyruvate metabolism; Dioxin degradation; Xylene degradation; Toluene degradation; Polycyclic aromatic hydrocarbon degradation; Chloroalkane and chloroalkene degradation; Naphthalene degradation; Aminobenzoate degradation; Glyoxylate and dicarboxylate metabolism; Propanoate metabolism; Styrene degradation; Butanoate metabolism; C5-Branched dibasic acid metabolism; One carbon pool by folate; Methane metabolism; Carbon fixation by Calvin cycle; Other carbon fixation pathways; Thiamine metabolism; Riboflavin metabolism; Vitamin B6 metabolism; Nicotinate and nicotinamide metabolism; Pantothenate and CoA biosynthesis; Biotin metabolism; Lipoic acid metabolism; Folate biosynthesis; Atrazine degradation; Porphyrin metabolism; Terpenoid backbone biosynthesis; Limonene degradation; Carotenoid biosynthesis; Pinene, camphor and geraniol degradation; Sesquiterpenoid and triterpenoid biosynthesis; Nitrogen metabolism; Sulfur metabolism; Caprolactam degradation; Degradation of flavonoids; Steroid degradation; Biosynthesis of various alkaloids; Biosynthesis of various plant secondary metabolites; Biosynthesis of unsaturated fatty acids; Biosynthesis of siderophore group nonribosomal peptides; Biosynthesis of vancomycin group antibiotics; Biosynthesis of type II polyketide products; Biosynthesis of enediyne antibiotics
